One subsystem of GCF_023008265.1 (pascalaldo/bigg_models_data), a genome-scale metabolic model of an organism or community that the file does not name: 7 reactions and 3 genes.
The model file names no subsystems; reactions are grouped by the subsystem or pathway that their identifiers have in BiGG, VMH, KEGG or MetaCyc, so a group may be only a fragment of its pathway.

1. Deoxycytidine kinase, EC 2.7.1.145, 2.7.1.213, 2.7.1.74
   ATP + Deoxycytidine -> ADP + DCMP + H+  (cytosol)
   Genes: CLOINNGCF_023008265_08000
   Rhea 46040, 46041; KEGG R01666; MetaNetX MNXR95433

2. NAD kinase  GTP, EC 2.7.1.23
   GTP + NAD+ -> GDP + H+ + NADP+  (cytosol)
   Genes: CLOINNGCF_023008265_19190
   MetaNetX MNXR101883

3. NAD kinase  dATP, EC 2.7.1.23
   DATP + NAD+ -> DADP + H+ + NADP+  (cytosol)
   Genes: CLOINNGCF_023008265_19190
   MetaNetX MNXR101884

4. NAD kinase  dGTP, EC 2.7.1.23
   DGTP + NAD+ -> DGDP + H+ + NADP+  (cytosol)
   Genes: CLOINNGCF_023008265_19190
   MetaNetX MNXR101885

5. NAD kinase  dCTP, EC 2.7.1.23
   DCTP + NAD+ -> DCDP + H+ + NADP+  (cytosol)
   Genes: CLOINNGCF_023008265_19190
   MetaNetX MNXR101886

6. NAD kinase  dTTP, EC 2.7.1.23
   DTTP + NAD+ -> DTDP + H+ + NADP+  (cytosol)
   Genes: CLOINNGCF_023008265_19190
   MetaNetX MNXR101887

7. Phosphoribosylaminoimidazole synthetase, EC 6.3.3.1
   ATP + 2-(Formamido)-N1-(5-phospho-D-ribosyl)acetamidine -> ADP + 5-amino-1-(5-phospho-D-ribosyl)imidazole + H+ + Phosphate  (cytosol)
   Genes: CLOINNGCF_023008265_19425
   Rhea 23032, 23033; MetaNetX MNXR138720

Subsystem: Nucleotides and nucleic acids